One subsystem of AGORA2 Clostridium massilioamazoniensis ND2, a genome-scale metabolic model of Clostridium massilioamazoniensis ND2, version 2.01: 4 reactions and 5 genes.

1. Adenine Phosphoribosyltransferase, EC 2.4.2.7, 2.4.2.8
   Adenine + 5-Phospho-alpha-D-ribose 1-diphosphate -> AMP + Diphosphate  (cytosol)
   Genes: Clostridium_massilioamazoniensis_ND2.RAST.CDS.2534

2. Guanine Phosphoribosyltransferase, EC 2.4.2.22, 2.4.2.7, 2.4.2.8
   Guanine + 5-Phospho-alpha-D-ribose 1-diphosphate -> GMP + Diphosphate  (cytosol)
   Genes: Clostridium_massilioamazoniensis_ND2.RAST.CDS.2558 or Clostridium_massilioamazoniensis_ND2.RAST.CDS.3140

3. Hypoxanthine Phosphoribosyltransferase (Hypoxanthine), EC 2.4.2.8
   Hypoxanthine + 5-Phospho-alpha-D-ribose 1-diphosphate -> IMP + Diphosphate  (cytosol)
   Genes: Clostridium_massilioamazoniensis_ND2.RAST.CDS.3140 or Clostridium_massilioamazoniensis_ND2.RAST.CDS.2558

4. uracil phosphoribosyltransferase, EC 2.4.2.9
   5-Phospho-alpha-D-ribose 1-diphosphate + uracil -> Diphosphate + UMP  (cytosol)
   Genes: (Clostridium_massilioamazoniensis_ND2.RAST.CDS.2857 or Clostridium_massilioamazoniensis_ND2.RAST.CDS.2440) and Clostridium_massilioamazoniensis_ND2.RAST.CDS.2440

Genes: Clostridium_massilioamazoniensis_ND2.RAST.CDS.2534, Clostridium_massilioamazoniensis_ND2.RAST.CDS.2558, Clostridium_massilioamazoniensis_ND2.RAST.CDS.3140, Clostridium_massilioamazoniensis_ND2.RAST.CDS.2857, Clostridium_massilioamazoniensis_ND2.RAST.CDS.2440

Subsystem: Nucleotide salvage pathway